Glycerolipid metabolism in Catonella morbi
Subsystem of 43997.0 (lanl/friendlyNets), a genome-scale metabolic model of Catonella morbi. It holds 5 reactions and 5 genes.
The model file names no subsystems; reactions are grouped by the subsystem or pathway that their identifiers have in BiGG, VMH, KEGG or MetaCyc, so a group may be only a fragment of its pathway.

reaction | equation | compartment | EC | gene rule | PMID
rxn00762_c0: glycerol:NAD+ 2-oxidoreductase | NAD + Glycerol <=> Glycerone + NADH + H+ | cytosol | 1.1.1.6 | ESL03688.1 | -
rxn00744_c0: ATP:glycerone phosphotransferase | ATP + Glycerone => ADP + H+ + Glycerone-phosphate | cytosol | 2.7.1.29 | ESL03976.1 | -
rxn00615_c0: ATP:glycerol 3-phosphotransferase | ATP + Glycerol => ADP + H+ + Glycerol-3-phosphate | cytosol | 2.7.1.30 | ESL02663.1 | -
rxn00763_c0: Glycerol:NAD+ oxidoreductase | NAD + Glycerol <=> NADH + H+ + D-Glyceraldehyde | cytosol | 1.1.1.-, 1.1.1.1, 1.1.1.21 | ESL04666.1 | -
rxn01286_c0: D-Glyceraldehyde:NAD+ oxidoreductase | H2O + NAD + D-Glyceraldehyde => NADH + 2 H+ + Glycerate | cytosol | 1.2.1.3 | ESL02538.1 | -

Genes: ESL03688.1, ESL02663.1, ESL04666.1, ESL03976.1, ESL02538.1